Pathway: Pentose phosphate pathway - Vibrio sp. BS-M-Sm-2
KEGG pathway vibr00030
Organism: Vibrio sp. BS-M-Sm-2
Projected from a reference pathway through KEGG orthologs, so not all of it need apply to this organism.
Only part of this genome's gene assignments is listed here.
Class: Metabolism > Carbohydrate metabolism

Pentose phosphate pathway, oxidative phase, glucose-6P => ribulose-5P (module M00006, partly present):
Step 1: beta-D-Glucose 6-phosphate => D-Glucono-1,5-lactone 6-phosphate. Reaction R02736 or R10907.
Step 2: D-Glucono-1,5-lactone 6-phosphate => 6-Phospho-D-gluconate. Reaction R02035.
Step 3: 6-Phospho-D-gluconate => D-Ribulose 5-phosphate. 6-Phospho-D-gluconate + NADP+ <=> D-Ribulose 5-phosphate + CO2 + NADPH + H+ (R01528, EC 1.1.1.44). Catalysed by 6-phosphogluconate dehydrogenase: gnd (ACJ3Y0_15925). Alternatively: 6-Phospho-D-gluconate + NAD+ <=> D-Ribulose 5-phosphate + CO2 + NADH + H+ (R10221, EC 1.1.1.343). Catalysed by 6-phosphogluconate dehydrogenase: gnd.

Further reactions:
  D-Fructose 6-phosphate => D-Fructose 1,6-bisphosphate. ATP + D-Fructose 6-phosphate <=> ADP + D-Fructose 1,6-bisphosphate (R00756, EC 2.7.1.11). Catalysed by 6-phosphofructokinase 1: pfkA (ACJ3Y0_09845).
  alpha-D-Ribose 1-phosphate <=> D-Ribose 5-phosphate (R01057, EC 5.4.2.2). Catalysed by phosphoglucomutase: pgm (ACJ3Y0_13000).
